One subsystem of AGORA2 Cutibacterium acnes HL013PA1, a genome-scale metabolic model of Cutibacterium acnes HL013PA1, version 2.01: 27 reactions and 32 genes.

- 1-Pyrroline-4-hydroxy-2-carboxylate + H2O + H+ ⇌ 2,5-Dioxopentanoate + Ammonium in the cytosol. 1-Pyrroline-4-hydroxy-2-carboxylate aminohydrolase (decyclizing) (EC 3.5.4.22), encoded by HMPREF9567_RS00720 or WP_002518206.1.
- 5-Deoxyadenosine + H2O → 5-deoxyribose + Adenine in the cytosol. 5-deoxyadenosine nuclosidase, no gene assigned.
- N-acetyl-L-glutamate(2-) + ATP → N-acetyl-L-gamma-glutamyl phosphate(3-) + ADP in the cytosol. acetylglutamate kinase (EC 2.7.2.8), encoded by 765069.3.849_19.peg.
- N(2)-acetyl-L-ornithine + 2-Oxoglutarate ⇌ 2-acetamido-5-oxopentanoate + L-glutamate in the cytosol. acetylornithine transaminase (EC 2.6.1.11), encoded by 765069.3.848_7.peg.
- ATP + L-glutamate → ADP + L-Glutamate 5-phosphate in the cytosol. glutamate 5-kinase (EC 2.7.2.11), encoded by 765069.3.1388.peg.
- L-Glutamate 5-phosphate + H+ + NADPH ⇌ L-Glutamate 5-semialdehyde + NADP+ + phosphate in the cytosol. Glutamate-5-semialdehyde dehydrogenase, reversible (EC 1.2.1.41), encoded by 765069.3.1387.peg.
- 2-Oxocarboxylate + Ornithine ⇌ L-Glutamate 5-semialdehyde + H+ + L-2-Amino acid in the cytosol. L-Ornithine:2-oxo-acid aminotransferase, encoded by WP_002518122.1.
- 2-Oxoglutarate + Ornithine ⇌ 3,4-Dihydro-2H-Pyrrole-2-carboxylate + L-glutamate + H2O + H+ in the cytosol. L-ornithine:2-oxoglutarate aminotransferase, encoded by WP_002518122.1.
- S-Adenosyl-L-methionine + H+ → S-Adenosylmethioninamine + CO2 in the cytosol. Adenosylmethionine Decarboxylase (EC 4.1.1.50), no gene assigned.
- Allophanate + H2O + 3 H+ → 2 CO2 + 2 Ammonium in the cytosol. allophanate hydrolase (EC 3.5.1.54), encoded by (WP_002524674.1 or WP_002513006.1) or (HMPREF9567_RS09610 and HMPREF9567_RS09615).
- 4-Aminobutanoate + L-arginine ⇌ 4-Guanidinobutanoate + Ornithine in the cytosol. L-Arginine:glycine amidinotransferase, encoded by WP_002520051.1 or HMPREF9567_RS10360.
- Ornithine → Ammonium + L-proline in the cytosol. ornithine cyclodeaminase (EC 4.3.1.12), encoded by 765069.3.919.peg.
- NADP+ + L-proline ⇌ 1-Pyrroline-5-carboxylate + 2 H+ + NADPH in the cytosol. L-ProlineNADP+ 5-oxidoreductase (EC 1.5.1.2), encoded by WP_002517422.1 or HMPREF9567_RS09760.
- NAD+ + L-proline → 1-Pyrroline-5-carboxylate + 2 H+ + NADH in the cytosol. L-ProlineNAD+ 5-Oxidoreductase (EC 1.5.1.2, 1.5.99.8), encoded by WP_002517422.1 or HMPREF9567_RS09760.
- FAD + L-proline → 1-Pyrroline-5-carboxylate + FADH2 + H+ in the cytosol. Proline Dehydrogenase (EC 1.5.-.-, 1.5.99.8), encoded by HMPREF9567_RS09745 or HMPREF9567_RS03745.
- 2-Oxoglutarate + Ornithine → L-Glutamate 5-semialdehyde + L-glutamate in the cytosol. ornithine transaminase (EC 2.6.1.13), encoded by WP_002518122.1.
- L-arginine + H2O → L-citrulline + Ammonium in the cytosol. Arginine deiminase (EC 3.5.3.6), encoded by (HMPREF9567_RS03570 or WP_002515158.1) or (HMPREF9567_RS03570 or WP_002515158.1).
- ATP + CO2 + Ammonium ⇌ ADP + Carbamoyl phosphate + 2 H+ in the cytosol. Carbamate kinase (EC 2.7.2.2), encoded by HMPREF9567_RS03580 or WP_002515151.1.
- N(2)-acetyl-L-ornithine + Carbamoyl phosphate → N-Acetyl-L-citrulline + phosphate in the cytosol. N-acetylornithine carbamoyltransferase (EC 2.1.3.9), encoded by WP_002544056.1 or HMPREF9567_RS08120.
- creatinine + H2O + H+ ⇌ N-Methylhydantoin + Ammonium in the cytosol. Creatinine iminohydrolase, encoded by HMPREF9567_RS00730.
- 2-Oxoglutarate + erythro-4-hydroxy-L-glutamate(1-) → 4-hydroxy-2-oxoglutarate(2-) + L-glutamate in the cytosol. L-Erythro-4-Hydroxyglutamate:2-Oxoglutarate Aminotransferase (EC 2.6.1.1), encoded by HMPREF9567_RS04860 or HMPREF9567_RS12395.
- 4-hydroxy-2-oxoglutarate(2-) ⇌ glyoxylate + Pyruvate in the cytosol. 2-dehydro-3-deoxy-phosphogluconate aldolase (EC 4.1.2.14), encoded by (HMPREF9567_RS10000 and HMPREF9567_RS10000) or HMPREF9567_RS10000.
- gamma-glutamyl-gamma-butyraldehyde + H2O + NADP+ ⇌ gamma-glutamyl-gamma aminobutyric acid + 2 H+ + NADPH in the cytosol. gamma-glutamyl-gamma aminobutyric acid dehydrogenase (EC 1.2.1.-), encoded by HMPREF9567_RS09755 or WP_002517116.1.
- gamma-glutamyl-gamma-butyraldehyde + H2O + NAD+ ⇌ gamma-glutamyl-gamma aminobutyric acid + 2 H+ + NADH in the cytosol. Gamma-glutamyl-gamma aminobutyric acid dehydrogenase, NAD (EC 1.2.1.-), encoded by WP_002517116.1 or HMPREF9567_RS09755.
- 5-Methylthioadenosine + H2O → 5-Methylthio-D-ribose + Adenine in the cytosol. methylthioadenosine nucleosidase (EC 3.2.2.16), encoded by (WP_002518978.1 or HMPREF9567_RS05935) and HMPREF9567_RS05935.
- trans-4-hydroxy-L-proline + FAD ⇌ L-1-Pyrroline-3-hydroxy-5-carboxylate + FADH2 + H+ in the cytosol. Proline dehydrogenase (trans-4-Hydroxy-L-proline) (EC 1.5.99.8), encoded by HMPREF9567_RS09745 or HMPREF9567_RS03745.
- 2 H2O + 2 H+ + N2-Succinyl-L-arginine → CO2 + 2 Ammonium + N2-Succinyl-L-ornithine in the cytosol. Succinylarginine dihydrolase (EC 2.6.1.69), encoded by HMPREF9567_RS03570 or WP_002515158.1.

Genes: HMPREF9567_RS00720, WP_002518206.1, 765069.3.849_19.peg, WP_002544056.1, HMPREF9567_RS08120, 765069.3.848_7.peg, WP_002524674.1, WP_002513006.1, HMPREF9567_RS09610, HMPREF9567_RS09615, WP_002520051.1, HMPREF9567_RS10360, HMPREF9567_RS03570, WP_002515158.1, HMPREF9567_RS03580, WP_002515151.1, HMPREF9567_RS00730, HMPREF9567_RS10000, HMPREF9567_RS04860, HMPREF9567_RS12395, 765069.3.1387.peg, HMPREF9567_RS09755, WP_002517116.1, 765069.3.1388.peg, WP_002518978.1, HMPREF9567_RS05935, WP_002518122.1, 765069.3.919.peg, WP_002517422.1, HMPREF9567_RS09760, HMPREF9567_RS09745, HMPREF9567_RS03745

Subsystem: Arginine and proline metabolism